A KEGG organism pathway
Organism: Curtobacterium sp. TC1 (Prokaryotes > Bacteria > Actinomycetota > Curtobacterium)
Genes are placed on KEGG's reference pathway by orthology. The organism may not use every step.
Only part of this genome's gene assignments is listed here.

[Reactions]
- Deamino-NAD+ => Nicotinate D-ribonucleotide. Deamino-NAD+ + H2O <=> AMP + Nicotinate D-ribonucleotide (R03004, EC 3.6.1.22). Catalysed by NAD+ diphosphatase: nudC (KZI27_06415).
- NAD+ => Nicotinamide D-ribonucleotide. NAD+ + H2O <=> AMP + Nicotinamide D-ribonucleotide (R00103, EC 3.6.1.22). Catalysed by NAD+ diphosphatase: nudC.

This pathway is Nicotinate and nicotinamide metabolism - Curtobacterium sp. TC1.
KEGG pathway curo00760
Class: Metabolism > Metabolism of cofactors and vitamins
